AGORA2 Staphylococcus aureus M0792: Terpenoid backbone biosynthesis
Organism: Staphylococcus aureus M0792
8 reactions and 5 genes.

reaction | equation | compartment | EC | gene rule | PMID
1-deoxy-D-xylulose 5-phosphate synthase | Glyceraldehyde 3-phosphate + proton + Pyruvate -> Carbon dioxide + 1-deoxy-D-xylulose 5-phosphate | cytosol | 4.1.3.37 | - | -
geranylgeranyltranstransferase | 2-trans,6-trans,10-trans-geranylgeranyl diphosphate(3-) + Isopentenyl diphosphate -> all-trans-Pentaprenyl diphosphate + Diphosphate | cytosol | 2.5.1.81 | B462_RS11170 or B462_RS11180 | -
trans-pentaprenyltranstransferase | Isopentenyl diphosphate + all-trans-Pentaprenyl diphosphate -> all-trans-Hexaprenyl diphosphate + Diphosphate | cytosol | 2.5.1.90 | B462_RS11170 or B462_RS11180 | -
trans-hexaprenyltranstransferase | all-trans-Hexaprenyl diphosphate + Isopentenyl diphosphate -> all-trans-Heptaprenyl diphosphate + Diphosphate | cytosol | 2.5.1.30 | B462_RS11170 and B462_RS11180 | -
all-trans-Heptaprenyltransferase | all-trans-Heptaprenyl diphosphate + Isopentenyl diphosphate -> all-trans-Octaprenyl diphosphate + Diphosphate | cytosol | 2.5.1.90 | - | -
2-C-methyl-D-erythritol 4-phosphate cytidylyltransferase | 2-C-methyl-D-erythritol 4-phosphate + CTP + proton -> 4-(cytidine 5-diphospho)-2-C-methyl-D-erythritol + Diphosphate | cytosol | 2.7.7.60 | B462_RS05150 or B462_RS05170 | -
4-(cytidine 5-diphospho)-2-C-methyl-D-erythritol kinase | 4-(cytidine 5-diphospho)-2-C-methyl-D-erythritol + ATP -> 2-phospho-4-(cytidine 5-diphospho)-2-C-methyl-D-erythritol + ADP + proton | cytosol | 2.7.1.148 | B462_RS06225 | -
prenyl transferase | Farnesyl diphosphate + 4 Isopentenyl diphosphate -> all-trans-Heptaprenyl diphosphate + 4 Diphosphate | cytosol | 2.5.1.30 | - | -